ecModel_batch (SysBioChalmers/EnzymeConstrained_humanModels): Carnitine shuttle (cytosolic) (part 1 of 2)
Organism: Homo sapiens
330 reactions and 2 genes.

reaction | equation | compartment | EC | gene rule | PMID
arm_HMR_0159: (arm) | butyryl-CoA + L-carnitine → pmet_HMR_0159 | cytosol | - | CPT1A or CPT1B | -
HMR_0159No1: (No1) | pmet_HMR_0159 [cytosol] + 0.0057438 prot_P50416 [extracellular] → CoA [cytosol] + O-butanoylcarnitine [cytosol] | several | - | CPT1A | -
arm_HMR_0159_REV: (reversible) (arm) | CoA + O-butanoylcarnitine → pmet_HMR_0159_REV | cytosol | - | CPT1A or CPT1B | -
HMR_0159_REVNo1: (reversible) (No1) | 0.0057438 prot_P50416 [extracellular] + pmet_HMR_0159_REV [cytosol] → butyryl-CoA [cytosol] + L-carnitine [cytosol] | several | - | CPT1A | -
arm_HMR_2611: (arm) | (9E)-tetradecenoyl-CoA + L-carnitine → pmet_HMR_2611 | cytosol | - | CPT1A or CPT1B | -
HMR_2611No1: (No1) | 0.0057438 prot_P50416 [extracellular] + pmet_HMR_2611 [cytosol] → CoA [cytosol] + tetradecenoylcarnitine(5) [cytosol] | several | - | CPT1A | -
arm_HMR_2611_REV: (reversible) (arm) | CoA + tetradecenoylcarnitine(5) → pmet_HMR_2611_REV | cytosol | - | CPT1A or CPT1B | -
HMR_2611_REVNo1: (reversible) (No1) | 0.0057438 prot_P50416 [extracellular] + pmet_HMR_2611_REV [cytosol] → (9E)-tetradecenoyl-CoA [cytosol] + L-carnitine [cytosol] | several | - | CPT1A | -
arm_HMR_2614: (arm) | (7Z)-tetradecenoyl-CoA + L-carnitine → pmet_HMR_2614 | cytosol | - | CPT1A or CPT1B | -
HMR_2614No1: (No1) | 0.0057438 prot_P50416 [extracellular] + pmet_HMR_2614 [cytosol] → CoA [cytosol] + tetradecenoylcarnitine(7) [cytosol] | several | - | CPT1A | -
arm_HMR_2614_REV: (reversible) (arm) | CoA + tetradecenoylcarnitine(7) → pmet_HMR_2614_REV | cytosol | - | CPT1A or CPT1B | -
HMR_2614_REVNo1: (reversible) (No1) | 0.0057438 prot_P50416 [extracellular] + pmet_HMR_2614_REV [cytosol] → (7Z)-tetradecenoyl-CoA [cytosol] + L-carnitine [cytosol] | several | - | CPT1A | -
arm_HMR_2620: (arm) | 5-tetradecenoyl-CoA + L-carnitine → pmet_HMR_2620 | cytosol | - | CPT1A or CPT1B | -
HMR_2620No1: (No1) | 0.0057438 prot_P50416 [extracellular] + pmet_HMR_2620 [cytosol] → CoA [cytosol] + tetradecenoylcarnitine(9) [cytosol] | several | - | CPT1A | -
arm_HMR_2620_REV: (reversible) (arm) | CoA + tetradecenoylcarnitine(9) → pmet_HMR_2620_REV | cytosol | - | CPT1A or CPT1B | -
HMR_2620_REVNo1: (reversible) (No1) | 0.0057438 prot_P50416 [extracellular] + pmet_HMR_2620_REV [cytosol] → 5-tetradecenoyl-CoA [cytosol] + L-carnitine [cytosol] | several | - | CPT1A | -
arm_HMR_2633: (arm) | 7-hexadecenoyl-CoA + L-carnitine → pmet_HMR_2633 | cytosol | - | CPT1A or CPT1B | -
HMR_2633No1: (No1) | 0.0057438 prot_P50416 [extracellular] + pmet_HMR_2633 [cytosol] → CoA [cytosol] + hexadecenoylcarnitine(9) [cytosol] | several | - | CPT1A | -
arm_HMR_2633_REV: (reversible) (arm) | CoA + hexadecenoylcarnitine(9) → pmet_HMR_2633_REV | cytosol | - | CPT1A or CPT1B | -
HMR_2633_REVNo1: (reversible) (No1) | 0.0057438 prot_P50416 [extracellular] + pmet_HMR_2633_REV [cytosol] → 7-hexadecenoyl-CoA [cytosol] + L-carnitine [cytosol] | several | - | CPT1A | -
arm_HMR_2648: (arm) | (10Z)-heptadecenoyl-CoA + L-carnitine → pmet_HMR_2648 | cytosol | - | CPT1A or CPT1B | -
HMR_2648No1: (No1) | 0.0057438 prot_P50416 [extracellular] + pmet_HMR_2648 [cytosol] → CoA [cytosol] + heptadecenoylcarnitine(7) [cytosol] | several | - | CPT1A | -
arm_HMR_2648_REV: (reversible) (arm) | CoA + heptadecenoylcarnitine(7) → pmet_HMR_2648_REV | cytosol | - | CPT1A or CPT1B | -
HMR_2648_REVNo1: (reversible) (No1) | 0.0057438 prot_P50416 [extracellular] + pmet_HMR_2648_REV [cytosol] → (10Z)-heptadecenoyl-CoA [cytosol] + L-carnitine [cytosol] | several | - | CPT1A | -
arm_HMR_2651: (arm) | 9-heptadecenoyl-CoA + L-carnitine → pmet_HMR_2651 | cytosol | - | CPT1A or CPT1B | -
HMR_2651No1: (No1) | 0.0057438 prot_P50416 [extracellular] + pmet_HMR_2651 [cytosol] → CoA [cytosol] + heptadecenoylcarnitine(8) [cytosol] | several | - | CPT1A | -
arm_HMR_2651_REV: (reversible) (arm) | CoA + heptadecenoylcarnitine(8) → pmet_HMR_2651_REV | cytosol | - | CPT1A or CPT1B | -
HMR_2651_REVNo1: (reversible) (No1) | 0.0057438 prot_P50416 [extracellular] + pmet_HMR_2651_REV [cytosol] → 9-heptadecenoyl-CoA [cytosol] + L-carnitine [cytosol] | several | - | CPT1A | -
arm_HMR_2657: (arm) | (13Z)-octadecenoyl-CoA + L-carnitine → pmet_HMR_2657 | cytosol | - | CPT1A or CPT1B | -
HMR_2657No1: (No1) | 0.0057438 prot_P50416 [extracellular] + pmet_HMR_2657 [cytosol] → CoA [cytosol] + octadecenoylcarnitine(5) [cytosol] | several | - | CPT1A | -
arm_HMR_2657_REV: (reversible) (arm) | CoA + octadecenoylcarnitine(5) → pmet_HMR_2657_REV | cytosol | - | CPT1A or CPT1B | -
HMR_2657_REVNo1: (reversible) (No1) | 0.0057438 prot_P50416 [extracellular] + pmet_HMR_2657_REV [cytosol] → (13Z)-octadecenoyl-CoA [cytosol] + L-carnitine [cytosol] | several | - | CPT1A | -
arm_HMR_2666: (arm) | (9E)-octadecenoyl-CoA + L-carnitine → pmet_HMR_2666 | cytosol | - | CPT1A or CPT1B | -
HMR_2666No1: (No1) | 0.0057438 prot_P50416 [extracellular] + pmet_HMR_2666 [cytosol] → (9E)-octadecenoylcarnitine [cytosol] + CoA [cytosol] | several | - | CPT1A | -
arm_HMR_2666_REV: (reversible) (arm) | (9E)-octadecenoylcarnitine + CoA → pmet_HMR_2666_REV | cytosol | - | CPT1A or CPT1B | -
HMR_2666_REVNo1: (reversible) (No1) | 0.0057438 prot_P50416 [extracellular] + pmet_HMR_2666_REV [cytosol] → (9E)-octadecenoyl-CoA [cytosol] + L-carnitine [cytosol] | several | - | CPT1A | -
arm_HMR_2669: (arm) | (7Z)-octadecenoyl-CoA + L-carnitine → pmet_HMR_2669 | cytosol | - | CPT1A or CPT1B | -
HMR_2669No1: (No1) | 0.0057438 prot_P50416 [extracellular] + pmet_HMR_2669 [cytosol] → CoA [cytosol] + octadecenoylcarnitine(11) [cytosol] | several | - | CPT1A | -
arm_HMR_2669_REV: (reversible) (arm) | CoA + octadecenoylcarnitine(11) → pmet_HMR_2669_REV | cytosol | - | CPT1A or CPT1B | -
HMR_2669_REVNo1: (reversible) (No1) | 0.0057438 prot_P50416 [extracellular] + pmet_HMR_2669_REV [cytosol] → (7Z)-octadecenoyl-CoA [cytosol] + L-carnitine [cytosol] | several | - | CPT1A | -
arm_HMR_2672: (arm) | (6Z,9Z)-octadecadienoyl-CoA + L-carnitine → pmet_HMR_2672 | cytosol | - | CPT1A or CPT1B | -
HMR_2672No1: (No1) | 0.0057438 prot_P50416 [extracellular] + pmet_HMR_2672 [cytosol] → (6Z,9Z)-octadecadienoylcarnitine [cytosol] + CoA [cytosol] | several | - | CPT1A | -
arm_HMR_2672_REV: (reversible) (arm) | (6Z,9Z)-octadecadienoylcarnitine + CoA → pmet_HMR_2672_REV | cytosol | - | CPT1A or CPT1B | -
HMR_2672_REVNo1: (reversible) (No1) | 0.0057438 prot_P50416 [extracellular] + pmet_HMR_2672_REV [cytosol] → (6Z,9Z)-octadecadienoyl-CoA [cytosol] + L-carnitine [cytosol] | several | - | CPT1A | -
arm_HMR_2681: (arm) | (13Z)-eicosenoyl-CoA + L-carnitine → pmet_HMR_2681 | cytosol | - | CPT1A or CPT1B | -
HMR_2681No1: (No1) | 0.0057438 prot_P50416 [extracellular] + pmet_HMR_2681 [cytosol] → CoA [cytosol] + eicosenoylcarnitine(7) [cytosol] | several | - | CPT1A | -
arm_HMR_2681_REV: (reversible) (arm) | CoA + eicosenoylcarnitine(7) → pmet_HMR_2681_REV | cytosol | - | CPT1A or CPT1B | -
HMR_2681_REVNo1: (reversible) (No1) | 0.0057438 prot_P50416 [extracellular] + pmet_HMR_2681_REV [cytosol] → (13Z)-eicosenoyl-CoA [cytosol] + L-carnitine [cytosol] | several | - | CPT1A | -
arm_HMR_2684: (arm) | (11Z)-eicosenoyl-CoA + L-carnitine → pmet_HMR_2684 | cytosol | - | CPT1A or CPT1B | -
HMR_2684No1: (No1) | 0.0057438 prot_P50416 [extracellular] + pmet_HMR_2684 [cytosol] → CoA [cytosol] + eicosenoylcarnitine(9) [cytosol] | several | - | CPT1A | -
arm_HMR_2684_REV: (reversible) (arm) | CoA + eicosenoylcarnitine(9) → pmet_HMR_2684_REV | cytosol | - | CPT1A or CPT1B | -
HMR_2684_REVNo1: (reversible) (No1) | 0.0057438 prot_P50416 [extracellular] + pmet_HMR_2684_REV [cytosol] → (11Z)-eicosenoyl-CoA [cytosol] + L-carnitine [cytosol] | several | - | CPT1A | -
arm_HMR_2687: (arm) | 9-eicosenoyl-CoA + L-carnitine → pmet_HMR_2687 | cytosol | - | CPT1A or CPT1B | -
HMR_2687No1: (No1) | 0.0057438 prot_P50416 [extracellular] + pmet_HMR_2687 [cytosol] → CoA [cytosol] + eicosenoylcarnitine(11) [cytosol] | several | - | CPT1A | -
arm_HMR_2687_REV: (reversible) (arm) | CoA + eicosenoylcarnitine(11) → pmet_HMR_2687_REV | cytosol | - | CPT1A or CPT1B | -
HMR_2687_REVNo1: (reversible) (No1) | 0.0057438 prot_P50416 [extracellular] + pmet_HMR_2687_REV [cytosol] → 9-eicosenoyl-CoA [cytosol] + L-carnitine [cytosol] | several | - | CPT1A | -
arm_HMR_2690: (arm) | (8Z,11Z)-eicosadienoyl-CoA + L-carnitine → pmet_HMR_2690 | cytosol | - | CPT1A or CPT1B | -
HMR_2690No1: (No1) | 0.0057438 prot_P50416 [extracellular] + pmet_HMR_2690 [cytosol] → (8Z,11Z)-eicosadienoylcarnitine [cytosol] + CoA [cytosol] | several | - | CPT1A | -
arm_HMR_2690_REV: (reversible) (arm) | (8Z,11Z)-eicosadienoylcarnitine + CoA → pmet_HMR_2690_REV | cytosol | - | CPT1A or CPT1B | -
HMR_2690_REVNo1: (reversible) (No1) | 0.0057438 prot_P50416 [extracellular] + pmet_HMR_2690_REV [cytosol] → (8Z,11Z)-eicosadienoyl-CoA [cytosol] + L-carnitine [cytosol] | several | - | CPT1A | -
arm_HMR_2693: (arm) | (5Z,8Z,11Z)-eicosatrienoyl-CoA + L-carnitine → pmet_HMR_2693 | cytosol | - | CPT1A or CPT1B | -
HMR_2693No1: (No1) | 0.0057438 prot_P50416 [extracellular] + pmet_HMR_2693 [cytosol] → (5Z,8Z,11Z)-eicosatrienoylcarnitine [cytosol] + CoA [cytosol] | several | - | CPT1A | -
arm_HMR_2693_REV: (reversible) (arm) | (5Z,8Z,11Z)-eicosatrienoylcarnitine + CoA → pmet_HMR_2693_REV | cytosol | - | CPT1A or CPT1B | -
HMR_2693_REVNo1: (reversible) (No1) | 0.0057438 prot_P50416 [extracellular] + pmet_HMR_2693_REV [cytosol] → (5Z,8Z,11Z)-eicosatrienoyl-CoA [cytosol] + L-carnitine [cytosol] | several | - | CPT1A | -
arm_HMR_2705: (arm) | (13Z)-docosenoyl-CoA + L-carnitine → pmet_HMR_2705 | cytosol | - | CPT1A or CPT1B | -
HMR_2705No1: (No1) | 0.0057438 prot_P50416 [extracellular] + pmet_HMR_2705 [cytosol] → CoA [cytosol] + docosenoylcarnitine [cytosol] | several | - | CPT1A | -
arm_HMR_2705_REV: (reversible) (arm) | CoA + docosenoylcarnitine → pmet_HMR_2705_REV | cytosol | - | CPT1A or CPT1B | -
HMR_2705_REVNo1: (reversible) (No1) | 0.0057438 prot_P50416 [extracellular] + pmet_HMR_2705_REV [cytosol] → (13Z)-docosenoyl-CoA [cytosol] + L-carnitine [cytosol] | several | - | CPT1A | -
arm_HMR_2708: (arm) | (11Z)-docosenoyl-CoA + L-carnitine → pmet_HMR_2708 | cytosol | - | CPT1A or CPT1B | -
HMR_2708No1: (No1) | 0.0057438 prot_P50416 [extracellular] + pmet_HMR_2708 [cytosol] → CoA [cytosol] + docosenoylcarnitine(11) [cytosol] | several | - | CPT1A | -
arm_HMR_2708_REV: (reversible) (arm) | CoA + docosenoylcarnitine(11) → pmet_HMR_2708_REV | cytosol | - | CPT1A or CPT1B | -
HMR_2708_REVNo1: (reversible) (No1) | 0.0057438 prot_P50416 [extracellular] + pmet_HMR_2708_REV [cytosol] → (11Z)-docosenoyl-CoA [cytosol] + L-carnitine [cytosol] | several | - | CPT1A | -
arm_HMR_2714: (arm) | (6Z,9Z,12Z,15Z)-octadecatetraenoyl-CoA + L-carnitine → pmet_HMR_2714 | cytosol | - | CPT1A or CPT1B | -
HMR_2714No1: (No1) | 0.0057438 prot_P50416 [extracellular] + pmet_HMR_2714 [cytosol] → (6Z,9Z,12Z,15Z)-octadecatetraenoylcarnitine [cytosol] + CoA [cytosol] | several | - | CPT1A | -
arm_HMR_2714_REV: (reversible) (arm) | (6Z,9Z,12Z,15Z)-octadecatetraenoylcarnitine + CoA → pmet_HMR_2714_REV | cytosol | - | CPT1A or CPT1B | -
HMR_2714_REVNo1: (reversible) (No1) | 0.0057438 prot_P50416 [extracellular] + pmet_HMR_2714_REV [cytosol] → (6Z,9Z,12Z,15Z)-octadecatetraenoyl-CoA [cytosol] + L-carnitine [cytosol] | several | - | CPT1A | -
arm_HMR_2717: (arm) | (8Z,11Z,14Z,17Z)-eicosatetraenoyl-CoA + L-carnitine → pmet_HMR_2717 | cytosol | - | CPT1A or CPT1B | -
HMR_2717No1: (No1) | 0.0057438 prot_P50416 [extracellular] + pmet_HMR_2717 [cytosol] → (8Z,11Z,14Z,17Z)-eicosatetraenoylcarnitine [cytosol] + CoA [cytosol] | several | - | CPT1A | -
arm_HMR_2717_REV: (reversible) (arm) | (8Z,11Z,14Z,17Z)-eicosatetraenoylcarnitine + CoA → pmet_HMR_2717_REV | cytosol | - | CPT1A or CPT1B | -
HMR_2717_REVNo1: (reversible) (No1) | 0.0057438 prot_P50416 [extracellular] + pmet_HMR_2717_REV [cytosol] → (8Z,11Z,14Z,17Z)-eicosatetraenoyl-CoA [cytosol] + L-carnitine [cytosol] | several | - | CPT1A | -
arm_HMR_2720: (arm) | (5Z,8Z,11Z,14Z,17Z)-eicosapentaenoyl-CoA + L-carnitine → pmet_HMR_2720 | cytosol | - | CPT1A or CPT1B | -
HMR_2720No1: (No1) | 0.0057438 prot_P50416 [extracellular] + pmet_HMR_2720 [cytosol] → (5Z,8Z,11Z,14Z,17Z)-eicosapentaenoylcarnitine [cytosol] + CoA [cytosol] | several | - | CPT1A | -
arm_HMR_2720_REV: (reversible) (arm) | (5Z,8Z,11Z,14Z,17Z)-eicosapentaenoylcarnitine + CoA → pmet_HMR_2720_REV | cytosol | - | CPT1A or CPT1B | -
HMR_2720_REVNo1: (reversible) (No1) | 0.0057438 prot_P50416 [extracellular] + pmet_HMR_2720_REV [cytosol] → (5Z,8Z,11Z,14Z,17Z)-eicosapentaenoyl-CoA [cytosol] + L-carnitine [cytosol] | several | - | CPT1A | -
arm_HMR_2726: (arm) | (7Z,10Z,13Z,16Z,19Z)-docosapentaenoyl-CoA + L-carnitine → pmet_HMR_2726 | cytosol | - | CPT1A or CPT1B | -
HMR_2726No1: (No1) | 0.0057438 prot_P50416 [extracellular] + pmet_HMR_2726 [cytosol] → (7Z,10Z,13Z,16Z,19Z)-docosapentaenoylcarnitine [cytosol] + CoA [cytosol] | several | - | CPT1A | -
arm_HMR_2726_REV: (reversible) (arm) | (7Z,10Z,13Z,16Z,19Z)-docosapentaenoylcarnitine + CoA → pmet_HMR_2726_REV | cytosol | - | CPT1A or CPT1B | -
HMR_2726_REVNo1: (reversible) (No1) | 0.0057438 prot_P50416 [extracellular] + pmet_HMR_2726_REV [cytosol] → (7Z,10Z,13Z,16Z,19Z)-docosapentaenoyl-CoA [cytosol] + L-carnitine [cytosol] | several | - | CPT1A | -
arm_HMR_2730: (arm) | (4Z,7Z,10Z,13Z,16Z,19Z)-docosahexaenoyl-CoA + L-carnitine → pmet_HMR_2730 | cytosol | - | CPT1A or CPT1B | -
HMR_2730No1: (No1) | 0.0057438 prot_P50416 [extracellular] + pmet_HMR_2730 [cytosol] → CoA [cytosol] + docosahexaenoylcarnitine [cytosol] | several | - | CPT1A | -
arm_HMR_2730_REV: (reversible) (arm) | CoA + docosahexaenoylcarnitine → pmet_HMR_2730_REV | cytosol | - | CPT1A or CPT1B | -
HMR_2730_REVNo1: (reversible) (No1) | 0.0057438 prot_P50416 [extracellular] + pmet_HMR_2730_REV [cytosol] → (4Z,7Z,10Z,13Z,16Z,19Z)-docosahexaenoyl-CoA [cytosol] + L-carnitine [cytosol] | several | - | CPT1A | -
arm_HMR_2733: (arm) | (11Z,14Z,17Z)-eicosatrienoyl-CoA + L-carnitine → pmet_HMR_2733 | cytosol | - | CPT1A or CPT1B | -
HMR_2733No1: (No1) | 0.0057438 prot_P50416 [extracellular] + pmet_HMR_2733 [cytosol] → (11Z,14Z,17Z)-eicosatrienoylcarnitine [cytosol] + CoA [cytosol] | several | - | CPT1A | -
arm_HMR_2733_REV: (reversible) (arm) | (11Z,14Z,17Z)-eicosatrienoylcarnitine + CoA → pmet_HMR_2733_REV | cytosol | - | CPT1A or CPT1B | -
HMR_2733_REVNo1: (reversible) (No1) | 0.0057438 prot_P50416 [extracellular] + pmet_HMR_2733_REV [cytosol] → (11Z,14Z,17Z)-eicosatrienoyl-CoA [cytosol] + L-carnitine [cytosol] | several | - | CPT1A | -
arm_HMR_2736: (arm) | 13,16,19-docosatrienoyl-CoA + L-carnitine → pmet_HMR_2736 | cytosol | - | CPT1A or CPT1B | -
HMR_2736No1: (No1) | 0.0057438 prot_P50416 [extracellular] + pmet_HMR_2736 [cytosol] → 13,16,19-docosatrienoylcarnitine [cytosol] + CoA [cytosol] | several | - | CPT1A | -
arm_HMR_2736_REV: (reversible) (arm) | 13,16,19-docosatrienoylcarnitine + CoA → pmet_HMR_2736_REV | cytosol | - | CPT1A or CPT1B | -
HMR_2736_REVNo1: (reversible) (No1) | 0.0057438 prot_P50416 [extracellular] + pmet_HMR_2736_REV [cytosol] → 13,16,19-docosatrienoyl-CoA [cytosol] + L-carnitine [cytosol] | several | - | CPT1A | -
arm_HMR_2739: (arm) | 10,13,16,19-docosatetraenoyl-CoA + L-carnitine → pmet_HMR_2739 | cytosol | - | CPT1A or CPT1B | -
HMR_2739No1: (No1) | 0.0057438 prot_P50416 [extracellular] + pmet_HMR_2739 [cytosol] → 10,13,16,19-docosatetraenoylcarnitine [cytosol] + CoA [cytosol] | several | - | CPT1A | -
arm_HMR_2739_REV: (reversible) (arm) | 10,13,16,19-docosatetraenoylcarnitine + CoA → pmet_HMR_2739_REV | cytosol | - | CPT1A or CPT1B | -
HMR_2739_REVNo1: (reversible) (No1) | 0.0057438 prot_P50416 [extracellular] + pmet_HMR_2739_REV [cytosol] → 10,13,16,19-docosatetraenoyl-CoA [cytosol] + L-carnitine [cytosol] | several | - | CPT1A | -
arm_HMR_2759: (arm) | (7Z,10Z,13Z,16Z)-docosatetraenoyl-CoA + L-carnitine → pmet_HMR_2759 | cytosol | - | CPT1A or CPT1B | -
HMR_2759No1: (No1) | 0.0057438 prot_P50416 [extracellular] + pmet_HMR_2759 [cytosol] → CoA [cytosol] + ocosatetraenoylcarnitine [cytosol] | several | - | CPT1A | -
arm_HMR_2759_REV: (reversible) (arm) | CoA + ocosatetraenoylcarnitine → pmet_HMR_2759_REV | cytosol | - | CPT1A or CPT1B | -
HMR_2759_REVNo1: (reversible) (No1) | 0.0057438 prot_P50416 [extracellular] + pmet_HMR_2759_REV [cytosol] → (7Z,10Z,13Z,16Z)-docosatetraenoyl-CoA [cytosol] + L-carnitine [cytosol] | several | - | CPT1A | -
arm_HMR_2762: (arm) | (4Z,7Z,10Z,13Z,16Z)-docosapentaenoyl-CoA + L-carnitine → pmet_HMR_2762 | cytosol | - | CPT1A or CPT1B | -
HMR_2762No1: (No1) | 0.0057438 prot_P50416 [extracellular] + pmet_HMR_2762 [cytosol] → (4Z,7Z,10Z,13Z,16Z)-docosapentaenoylcarnitine [cytosol] + CoA [cytosol] | several | - | CPT1A | -
arm_HMR_2762_REV: (reversible) (arm) | (4Z,7Z,10Z,13Z,16Z)-docosapentaenoylcarnitine + CoA → pmet_HMR_2762_REV | cytosol | - | CPT1A or CPT1B | -
HMR_2762_REVNo1: (reversible) (No1) | 0.0057438 prot_P50416 [extracellular] + pmet_HMR_2762_REV [cytosol] → (4Z,7Z,10Z,13Z,16Z)-docosapentaenoyl-CoA [cytosol] + L-carnitine [cytosol] | several | - | CPT1A | -
arm_HMR_2768: (arm) | (11Z,14Z)-eicosadienoyl-CoA + L-carnitine → pmet_HMR_2768 | cytosol | - | CPT1A or CPT1B | -
HMR_2768No1: (No1) | 0.0057438 prot_P50416 [extracellular] + pmet_HMR_2768 [cytosol] → CoA [cytosol] + eicosadienoylcarnitine [cytosol] | several | - | CPT1A | -
arm_HMR_2768_REV: (reversible) (arm) | CoA + eicosadienoylcarnitine → pmet_HMR_2768_REV | cytosol | - | CPT1A or CPT1B | -
HMR_2768_REVNo1: (reversible) (No1) | 0.0057438 prot_P50416 [extracellular] + pmet_HMR_2768_REV [cytosol] → (11Z,14Z)-eicosadienoyl-CoA [cytosol] + L-carnitine [cytosol] | several | - | CPT1A | -
arm_HMR_2771: (arm) | (13Z,16Z)-docosadienoyl-CoA + L-carnitine → pmet_HMR_2771 | cytosol | - | CPT1A or CPT1B | -
HMR_2771No1: (No1) | 0.0057438 prot_P50416 [extracellular] + pmet_HMR_2771 [cytosol] → (13Z,16Z)-docosadienoylcarnitine [cytosol] + CoA [cytosol] + H+ [cytosol] | several | - | CPT1A | -
arm_HMR_2771_REV: (reversible) (arm) | (13Z,16Z)-docosadienoylcarnitine + CoA + H+ → pmet_HMR_2771_REV | cytosol | - | CPT1A or CPT1B | -
HMR_2771_REVNo1: (reversible) (No1) | 0.0057438 prot_P50416 [extracellular] + pmet_HMR_2771_REV [cytosol] → (13Z,16Z)-docosadienoyl-CoA [cytosol] + L-carnitine [cytosol] | several | - | CPT1A | -
arm_HMR_2774: (arm) | 10,13,16-docosatrienoyl-CoA + L-carnitine → pmet_HMR_2774 | cytosol | - | CPT1A or CPT1B | -
HMR_2774No1: (No1) | 0.0057438 prot_P50416 [extracellular] + pmet_HMR_2774 [cytosol] → 10,13,16-docosatrienoylcarnitine [cytosol] + CoA [cytosol] | several | - | CPT1A | -
arm_HMR_2774_REV: (reversible) (arm) | 10,13,16-docosatrienoylcarnitine + CoA → pmet_HMR_2774_REV | cytosol | - | CPT1A or CPT1B | -
HMR_2774_REVNo1: (reversible) (No1) | 0.0057438 prot_P50416 [extracellular] + pmet_HMR_2774_REV [cytosol] → 10,13,16-docosatrienoyl-CoA [cytosol] + L-carnitine [cytosol] | several | - | CPT1A | -
arm_HMR_2877: (arm) | 12,15,18,21-tetracosatetraenoyl-CoA + L-carnitine → pmet_HMR_2877 | cytosol | - | CPT1A or CPT1B | -
HMR_2877No1: (No1) | 0.0057438 prot_P50416 [extracellular] + pmet_HMR_2877 [cytosol] → 12,15,18,21-tetracosatetraenoylcarnitine [cytosol] + CoA [cytosol] | several | - | CPT1A | -
arm_HMR_2877_REV: (reversible) (arm) | 12,15,18,21-tetracosatetraenoylcarnitine + CoA → pmet_HMR_2877_REV | cytosol | - | CPT1A or CPT1B | -
HMR_2877_REVNo1: (reversible) (No1) | 0.0057438 prot_P50416 [extracellular] + pmet_HMR_2877_REV [cytosol] → 12,15,18,21-tetracosatetraenoyl-CoA [cytosol] + L-carnitine [cytosol] | several | - | CPT1A | -
arm_HMR_2591_REV: (reversible) (arm) | acetyl-CoA + L-carnitine → pmet_HMR_2591_REV | cytosol | - | CPT1A or CPT1B | -
HMR_2591_REVNo1: (reversible) (No1) | 0.0057438 prot_P50416 [extracellular] + pmet_HMR_2591_REV [cytosol] → CoA [cytosol] + O-acetylcarnitine [cytosol] | several | - | CPT1A | -
arm_HMR_2591: (arm) | CoA + O-acetylcarnitine → pmet_HMR_2591 | cytosol | - | CPT1A or CPT1B | -
HMR_2591No1: (No1) | 0.0057438 prot_P50416 [extracellular] + pmet_HMR_2591 [cytosol] → acetyl-CoA [cytosol] + L-carnitine [cytosol] | several | - | CPT1A | -
arm_HMR_2594_REV: (reversible) (arm) | L-carnitine + propanoyl-CoA → pmet_HMR_2594_REV | cytosol | - | CPT1A or CPT1B | -
HMR_2594_REVNo1: (reversible) (No1) | 0.0057438 prot_P50416 [extracellular] + pmet_HMR_2594_REV [cytosol] → CoA [cytosol] + O-propanoylcarnitine [cytosol] | several | - | CPT1A | -
arm_HMR_2594: (arm) | CoA + O-propanoylcarnitine → pmet_HMR_2594 | cytosol | - | CPT1A or CPT1B | -
HMR_2594No1: (No1) | 0.0057438 prot_P50416 [extracellular] + pmet_HMR_2594 [cytosol] → L-carnitine [cytosol] + propanoyl-CoA [cytosol] | several | - | CPT1A | -
arm_HMR_2599_REV: (reversible) (arm) | L-carnitine + malonyl-CoA → pmet_HMR_2599_REV | cytosol | - | CPT1A or CPT1B | -
HMR_2599_REVNo1: (reversible) (No1) | 0.0057438 prot_P50416 [extracellular] + pmet_HMR_2599_REV [cytosol] → CoA [cytosol] + malonyl-carnitin [cytosol] | several | - | CPT1A | -
arm_HMR_2599: (arm) | CoA + malonyl-carnitin → pmet_HMR_2599 | cytosol | - | CPT1A or CPT1B | -
HMR_2599No1: (No1) | 0.0057438 prot_P50416 [extracellular] + pmet_HMR_2599 [cytosol] → L-carnitine [cytosol] + malonyl-CoA [cytosol] | several | - | CPT1A | -
arm_HMR_2602_REV: (reversible) (arm) | lauroyl-CoA + L-carnitine → pmet_HMR_2602_REV | cytosol | - | CPT1A or CPT1B | -
HMR_2602_REVNo1: (reversible) (No1) | 0.0057438 prot_P50416 [extracellular] + pmet_HMR_2602_REV [cytosol] → CoA [cytosol] + dodecanoylcarnitine [cytosol] | several | - | CPT1A | -
arm_HMR_2602: (arm) | CoA + dodecanoylcarnitine → pmet_HMR_2602 | cytosol | - | CPT1A or CPT1B | -
HMR_2602No1: (No1) | 0.0057438 prot_P50416 [extracellular] + pmet_HMR_2602 [cytosol] → lauroyl-CoA [cytosol] + L-carnitine [cytosol] | several | - | CPT1A | -
arm_HMR_2605_REV: (reversible) (arm) | L-carnitine + tridecanoyl-CoA → pmet_HMR_2605_REV | cytosol | - | CPT1A or CPT1B | -
HMR_2605_REVNo1: (reversible) (No1) | 0.0057438 prot_P50416 [extracellular] + pmet_HMR_2605_REV [cytosol] → CoA [cytosol] + tridecanoylcarnitine [cytosol] | several | - | CPT1A | -
arm_HMR_2605: (arm) | CoA + tridecanoylcarnitine → pmet_HMR_2605 | cytosol | - | CPT1A or CPT1B | -
HMR_2605No1: (No1) | 0.0057438 prot_P50416 [extracellular] + pmet_HMR_2605 [cytosol] → L-carnitine [cytosol] + tridecanoyl-CoA [cytosol] | several | - | CPT1A | -
arm_HMR_2608_REV: (reversible) (arm) | L-carnitine + myristoyl-CoA → pmet_HMR_2608_REV | cytosol | - | CPT1A or CPT1B | -
HMR_2608_REVNo1: (reversible) (No1) | 0.0057438 prot_P50416 [extracellular] + pmet_HMR_2608_REV [cytosol] → CoA [cytosol] + tetradecanoylcarnitine [cytosol] | several | - | CPT1A | -
arm_HMR_2608: (arm) | CoA + tetradecanoylcarnitine → pmet_HMR_2608 | cytosol | - | CPT1A or CPT1B | -
HMR_2608No1: (No1) | 0.0057438 prot_P50416 [extracellular] + pmet_HMR_2608 [cytosol] → L-carnitine [cytosol] + myristoyl-CoA [cytosol] | several | - | CPT1A | -
arm_HMR_2623_REV: (reversible) (arm) | L-carnitine + pentadecanoyl-CoA → pmet_HMR_2623_REV | cytosol | - | CPT1A or CPT1B | -
HMR_2623_REVNo1: (reversible) (No1) | 0.0057438 prot_P50416 [extracellular] + pmet_HMR_2623_REV [cytosol] → CoA [cytosol] + pentadecanoylcarnitine [cytosol] | several | - | CPT1A | -
arm_HMR_2623: (arm) | CoA + pentadecanoylcarnitine → pmet_HMR_2623 | cytosol | - | CPT1A or CPT1B | -
HMR_2623No1: (No1) | 0.0057438 prot_P50416 [extracellular] + pmet_HMR_2623 [cytosol] → L-carnitine [cytosol] + pentadecanoyl-CoA [cytosol] | several | - | CPT1A | -
arm_HMR_2626_REV: (reversible) (arm) | L-carnitine + palmitoyl-CoA → pmet_HMR_2626_REV | cytosol | - | CPT1A or CPT1B | -
HMR_2626_REVNo1: (reversible) (No1) | 0.0057438 prot_P50416 [extracellular] + pmet_HMR_2626_REV [cytosol] → CoA [cytosol] + L-palmitoylcarnitine [cytosol] | several | - | CPT1A | -
arm_HMR_2626: (arm) | CoA + L-palmitoylcarnitine → pmet_HMR_2626 | cytosol | - | CPT1A or CPT1B | -
HMR_2626No1: (No1) | 0.0057438 prot_P50416 [extracellular] + pmet_HMR_2626 [cytosol] → L-carnitine [cytosol] + palmitoyl-CoA [cytosol] | several | - | CPT1A | -
arm_HMR_2636_REV: (reversible) (arm) | L-carnitine + palmitoleoyl-CoA → pmet_HMR_2636_REV | cytosol | - | CPT1A or CPT1B | -
HMR_2636_REVNo1: (reversible) (No1) | 0.0057438 prot_P50416 [extracellular] + pmet_HMR_2636_REV [cytosol] → CoA [cytosol] + palmitoleoyl-carnitine [cytosol] | several | - | CPT1A | -
arm_HMR_2636: (arm) | CoA + palmitoleoyl-carnitine → pmet_HMR_2636 | cytosol | - | CPT1A or CPT1B | -
HMR_2636No1: (No1) | 0.0057438 prot_P50416 [extracellular] + pmet_HMR_2636 [cytosol] → L-carnitine [cytosol] + palmitoleoyl-CoA [cytosol] | several | - | CPT1A | -
arm_HMR_2642_REV: (reversible) (arm) | heptadecanoyl-CoA + L-carnitine → pmet_HMR_2642_REV | cytosol | - | CPT1A or CPT1B | -
HMR_2642_REVNo1: (reversible) (No1) | 0.0057438 prot_P50416 [extracellular] + pmet_HMR_2642_REV [cytosol] → CoA [cytosol] + heptadecanoylcarnitine [cytosol] | several | - | CPT1A | -
arm_HMR_2642: (arm) | CoA + heptadecanoylcarnitine → pmet_HMR_2642 | cytosol | - | CPT1A or CPT1B | -
HMR_2642No1: (No1) | 0.0057438 prot_P50416 [extracellular] + pmet_HMR_2642 [cytosol] → heptadecanoyl-CoA [cytosol] + L-carnitine [cytosol] | several | - | CPT1A | -
arm_HMR_2654_REV: (reversible) (arm) | L-carnitine + stearoyl-CoA → pmet_HMR_2654_REV | cytosol | - | CPT1A or CPT1B | -
HMR_2654_REVNo1: (reversible) (No1) | 0.0057438 prot_P50416 [extracellular] + pmet_HMR_2654_REV [cytosol] → CoA [cytosol] + stearoylcarnitine [cytosol] | several | - | CPT1A | -
arm_HMR_2654: (arm) | CoA + stearoylcarnitine → pmet_HMR_2654 | cytosol | - | CPT1A or CPT1B | -
HMR_2654No1: (No1) | 0.0057438 prot_P50416 [extracellular] + pmet_HMR_2654 [cytosol] → L-carnitine [cytosol] + stearoyl-CoA [cytosol] | several | - | CPT1A | -
arm_HMR_2660_REV: (reversible) (arm) | cis-vaccenoyl-CoA + L-carnitine → pmet_HMR_2660_REV | cytosol | - | CPT1A or CPT1B | -
HMR_2660_REVNo1: (reversible) (No1) | 0.0057438 prot_P50416 [extracellular] + pmet_HMR_2660_REV [cytosol] → CoA [cytosol] + octadecenoylcarnitine(7) [cytosol] | several | - | CPT1A | -
arm_HMR_2660: (arm) | CoA + octadecenoylcarnitine(7) → pmet_HMR_2660 | cytosol | - | CPT1A or CPT1B | -